OGlcnModel (HelgeMonsson/MasterThesis), a genome-scale metabolic model of Escherichia coli str. K-12 substr. MG1655: subsystems with one or two reactions
The model file names no subsystems; reactions are grouped by the subsystem or pathway that their identifiers have in BiGG, VMH, KEGG or MetaCyc, so a group may be only a fragment of its pathway.

Benzoate degradation
- CoA + 3-Oxoadipyl-CoA => Acetyl-CoA + Succinyl-CoA in the cytosol. 3-oxoadipyl-CoA thiolase (EC 2.3.1.16, 2.3.1.174), encoded by paaJ [b1397].

Alternate Carbon
- Trans-Aconitate <=> Cis-Aconitate in the cytosol. Aconitate isomerase (spontaneous) (EC 5.3.3.7), spontaneous (no gene).
- Trans-Aconitate + S-Adenosyl-L-methionine => E-3-carboxy-2-pentenedioate 6-methyl ester + S-Adenosyl-L-homocysteine in the cytosol. Trans-aconitate methyltransferase (EC 2.1.1.144), encoded by tam [b1519].

Riboflavin metabolism
- FMN + H2O => Phosphate + Riboflavin in the cytosol. Acid phosphatase (FMN) (EC 3.1.3.102, 3.1.3.2), encoded by yigB [b3812] or cof [b0446] or ybjI [b0844].

Glycine, serine and threonine metabolism
- Betaine aldehyde + H2O + NAD+ => Glycine betaine + 2 H+ + NADH in the cytosol. Betaine-aldehyde dehydrogenase (EC 1.2.1.8), encoded by betB [b0312].

Alternate Carbon and Nitrogen source, Amines and Polyamines Metabolism
- Betaine aldehyde + H2O + NADP+ => Glycine betaine + 2 H+ + NADPH in the cytosol. Betaine-aldehyde dehydrogenase (EC 1.2.1.8), encoded by betB [b0312].

ROS Detoxification
- 2 Hydrogen peroxide => 2 H2O + O2 in the cytosol. Catalase (EC 1.11.1.21, 1.11.1.6), encoded by katE [b1732] or katG [b3942].
- 2 H+ + 2 Superoxide anion => Hydrogen peroxide + O2 in the cytosol. Superoxide dismutase (EC 1.15.1.1), encoded by sodA [b3908] or sodB [b1656].

Other Amino Acid Metabolism
- Choline + NAD+ => Betaine aldehyde + H+ + NADH in the cytosol. Choline dehydrogenase (EC 1.1.1, 1.1.1.1), encoded by betA [b0311].

Sulfite metabolism
- Hydrogen cyanide + Thiosulfate => H+ + Sulfite + Thiocyanate in the cytosol. Cyanide sulfurtransferase (EC 2.8.1.1), encoded by glpE [b3425] or ygaP [b2668] or sseA [b2521].

Transport
- Periplasmic protein disulfide isomerase I (reduced) [periplasm] + Ubiquinone-8 [cytosol] => Periplasmic protein disulfide isomerase I (oxidized) [periplasm] + Ubiquinol-8 [cytosol]. DsbA protein reoxidation reaction (aerobic), encoded by dsbB [b1185] and dsbA [b3860].
- Periplasmic protein disulfide isomerase I (reduced) [periplasm] + Menaquinone 8 [cytosol] => Periplasmic protein disulfide isomerase I (oxidized) [periplasm] + Menaquinol 8 [cytosol]. DsbA protein reoxidation reaction (anaerobic), encoded by dsbB [b1185] and dsbA [b3860].

Iron uptake and metabolism
- 2 Flavodoxin semi oxidized + NADPH => 2 Flavodoxin reduced + H+ + NADP+ in the cytosol. Flavodoxin reductase (NADPH), encoded by (fpr [b3924] and fldB [b2895]) or (fpr [b3924] and fldA [b0684]).

Glutathione metabolism
- 2 Reduced glutathione + Hydrogen peroxide => Oxidized glutathione + 2 H2O in the cytosol. Glutathione peridoxase (EC 1.11.1.9), encoded by btuE [b1710].

Butanoate metabolism
- CO2 + H2O <=> H+ + Bicarbonate in the cytosol. HCO3 equilibration reaction (EC 4.2.1.1), encoded by can [b0126] or cynT [b0339].

Selenoamino acid metabolism
- ATP + H2O + Selenide => AMP + Phosphate + Selenophosphate in the cytosol. Selenophosphate synthase (EC 2.7.9.3), encoded by selD [b1764].

Cofactor and Prosthetic Group Metabolism
- Hydrogen peroxide + Reduced thioredoxin => 2 H2O + Oxidized thioredoxin in the cytosol. Hydrogen peroxide reductase (thioredoxin) (EC 1.11.1.15, 1.11.1.16), encoded by (trxA [b3781] and bcp [b2480]) or btuE [b1710] or (trxC [b2582] and bcp [b2480]).

Nucleotides and nucleic acids
- 2 H2O + O2 + Urate => Allantoin + CO2 + Hydrogen peroxide in the cytosol. Uricase (EC 1.7.3.3), no gene assigned.